Pyruvate metabolism - Mycobacterium tuberculosis variant microti
KEGG pathway mmic00620
Organism: Mycobacterium tuberculosis variant microti (Prokaryotes > Bacteria > Actinomycetota > Mycobacterium)
Genes are placed on KEGG's reference pathway by orthology. The organism may not use every step.
Class: Metabolism > Carbohydrate metabolism

[Pyruvate oxidation, pyruvate => acetyl-CoA (module M00307, complete in this genome)]
1. Pyruvate + Thiamin diphosphate => 2-(alpha-Hydroxyethyl)thiamine diphosphate. Pyruvate + Thiamin diphosphate <=> 2-(alpha-Hydroxyethyl)thiamine diphosphate + CO2 (R00014, EC 1.2.4.1). Catalysed by pyruvate dehydrogenase E1 component: RN08_2488, RN08_2489.
2. 2-(alpha-Hydroxyethyl)thiamine diphosphate + Enzyme N6-(lipoyl)lysine <=> [Dihydrolipoyllysine-residue acetyltransferase] S-acetyldihydrolipoyllysine + Thiamin diphosphate (R03270, EC 1.2.4.1). Catalysed by pyruvate dehydrogenase E1 component: RN08_2488, RN08_2489.
3. [Dihydrolipoyllysine-residue acetyltransferase] S-acetyldihydrolipoyllysine <=> Acetyl-CoA + Enzyme N6-(dihydrolipoyl)lysine. Acetyl-CoA + Enzyme N6-(dihydrolipoyl)lysine <=> CoA + [Dihydrolipoyllysine-residue acetyltransferase] S-acetyldihydrolipoyllysine (R02569, EC 2.3.1.12). Catalysed by pyruvate dehydrogenase E2 component (dihydrolipoyllysine-residue acetyltransferase): RN08_2459.
* Alternative to steps 1-3: Pyruvate => Acetyl-CoA. Pyruvate + CoA + NAD+ <=> Acetyl-CoA + CO2 + NADH + H+ (R00209, EC 1.2.1.104). Catalysed by pyruvate dehydrogenase E1 component: RN08_2488, RN08_2489; dihydrolipoyl dehydrogenase: RN08_0515; pyruvate dehydrogenase E2 component (dihydrolipoyllysine-residue acetyltransferase): RN08_2459. Alternatively: 2 Reduced ferredoxin + Acetyl-CoA + CO2 + 2 H+ <=> 2 Oxidized ferredoxin + Pyruvate + CoA (R01196, EC 1.2.7.11). Catalysed by 2-oxoglutarate/2-oxoacid ferredoxin oxidoreductase subunit alpha: RN08_2721; 2-oxoglutarate/2-oxoacid ferredoxin oxidoreductase subunit beta: RN08_2720.
4. Enzyme N6-(dihydrolipoyl)lysine <=> Enzyme N6-(lipoyl)lysine. Enzyme N6-(dihydrolipoyl)lysine + NAD+ <=> Enzyme N6-(lipoyl)lysine + NADH + H+ (R07618, EC 1.8.1.4). Catalysed by dihydrolipoyl dehydrogenase: RN08_0515.

[Phosphate acetyltransferase-acetate kinase pathway, acetyl-CoA => acetate (module M00579, complete in this genome)]
1. Acetyl-CoA <=> Acetyl phosphate. Acetyl-CoA + Orthophosphate <=> CoA + Acetyl phosphate (R00230, EC 2.3.1.8). Catalysed by phosphate acetyltransferase: RN08_0459.
2. Acetyl phosphate <=> Acetate. ATP + Acetate <=> ADP + Acetyl phosphate (R00315, EC 2.7.2.1). Catalysed by acetate kinase: RN08_0460.

[Further reactions]
* Pyruvate <=> Phosphoenolpyruvate. ATP + Pyruvate + Orthophosphate <=> AMP + Phosphoenolpyruvate + Diphosphate (R00206, EC 2.7.9.1). Catalysed by pyruvate, orthophosphate dikinase: RN08_1265.
* Oxaloacetate <=> (S)-Malate. (S)-Malate + NAD+ <=> Oxaloacetate + NADH + H+ (R00342, EC 1.1.1.37). Catalysed by malate dehydrogenase: RN08_1387.
* Phosphoenolpyruvate => Pyruvate. ATP + Pyruvate <=> ADP + Phosphoenolpyruvate (R00200, EC 2.7.1.40). Catalysed by pyruvate kinase: RN08_1790.
* Acetyl phosphate => Acetate. Acetyl phosphate + H2O <=> Acetate + Orthophosphate (R00317, EC 3.6.1.7). Catalysed by acylphosphatase: RN08_3220.
* Acetate <=> Acetyl adenylate. ATP + Acetate <=> Diphosphate + Acetyl adenylate (R00316, EC 6.2.1.1). Catalysed by acetyl-CoA synthetase: RN08_4043.
* Acetyl adenylate <=> Acetyl-CoA. Acetyl adenylate + CoA <=> AMP + Acetyl-CoA (R00236, EC 6.2.1.1). Catalysed by acetyl-CoA synthetase: RN08_4043.
* Acetyl-CoA => Acetoacetyl-CoA. 2 Acetyl-CoA <=> CoA + Acetoacetyl-CoA (R00238, EC 2.3.1.9). Catalysed by acetyl-CoA C-acetyltransferase: RN08_0275, RN08_0955, RN08_1018, RN08_1206, RN08_1482, RN08_2072, RN08_3898.
* Acetyl-CoA => (S)-Malate. (S)-Malate + CoA <=> Acetyl-CoA + H2O + Glyoxylate (R00472, EC 2.3.3.9). Catalysed by malate synthase: RN08_2041.
* (S)-Malate <=> Pyruvate. (S)-Malate + NAD+ <=> Pyruvate + CO2 + NADH + H+ (R00214, EC 1.1.1.38). Catalysed by malate dehydrogenase (oxaloacetate-decarboxylating): RN08_2586.
* Pyruvate => Oxaloacetate. ATP + Pyruvate + HCO3- <=> ADP + Orthophosphate + Oxaloacetate (R00344, EC 6.4.1.1). Catalysed by pyruvate carboxylase: RN08_3274.
* Acetyl-CoA => Malonyl-CoA. ATP + Acetyl-CoA + HCO3- <=> ADP + Orthophosphate + Malonyl-CoA (R00742, EC 6.4.1.2). Catalysed by acetyl-CoA carboxylase biotin carboxyl carrier protein: RN08_3556; acetyl-CoA/propionyl-CoA/long-chain acyl-CoA carboxylase, biotin carboxylase, biotin carboxyl carrier protein: RN08_3624; acetyl-CoA/propionyl-CoA carboxylase carboxyl transferase subunit: RN08_2495.
* Acetyl-CoA => alpha-Isopropylmalate. alpha-Isopropylmalate + CoA <=> Acetyl-CoA + 3-Methyl-2-oxobutanoic acid + H2O (R01213, EC 2.3.3.13). Catalysed by 2-isopropylmalate synthase: RN08_4092.
* Phosphoenolpyruvate => Pyruvate. Nucleoside triphosphate + Pyruvate <=> NDP + Phosphoenolpyruvate (R02320, EC 2.7.1.40). Catalysed by pyruvate kinase: RN08_1790.
* Oxaloacetate <=> Phosphoenolpyruvate. GTP + Oxaloacetate <=> GDP + Phosphoenolpyruvate + CO2 (R00431, EC 4.1.1.32). Catalysed by phosphoenolpyruvate carboxykinase (GTP): RN08_0241.
* Oxaloacetate <=> Phosphoenolpyruvate. ITP + Oxaloacetate <=> IDP + Phosphoenolpyruvate + CO2 (R00726, EC 4.1.1.32). Catalysed by phosphoenolpyruvate carboxykinase (GTP): RN08_0241.
* (S)-Malate <=> Fumarate. (S)-Malate <=> Fumarate + H2O (R01082, EC 4.2.1.2). Catalysed by fumarate hydratase, class II: RN08_1233.
* Fumarate => Succinate. Quinone + Succinate <=> Hydroquinone + Fumarate (R02164, EC 1.3.5.1). Catalysed by succinate dehydrogenase flavoprotein subunit: RN08_1740; succinate dehydrogenase iron-sulfur subunit: RN08_1741; succinate dehydrogenase subunit C: RN08_1742; succinate dehydrogenase subunit D: RN08_1743.
* (S)-Malate <=> Oxaloacetate. (S)-Malate + FAD <=> Oxaloacetate + FADH2 (R01257, EC 1.1.5.4). Catalysed by malate dehydrogenase (quinone): RN08_3144.
* (S)-Lactate => Pyruvate. (S)-Lactate + 2 Ferricytochrome c <=> Pyruvate + 2 Ferrocytochrome c + 2 H+ (R00196, EC 1.1.2.3). Catalysed by L-lactate dehydrogenase (cytochrome): RN08_2077.
* Ethanol <=> Acetaldehyde. Ethanol + NADP+ <=> Acetaldehyde + NADPH + H+ (R00746, EC 1.1.1.2). Catalysed by alcohol dehydrogenase (NADP+): RN08_3356.
* Acetaldehyde <=> Acetyl-CoA. Acetaldehyde + CoA + NAD+ <=> Acetyl-CoA + NADH + H+ (R00228, EC 1.2.1.10). Catalysed by acetaldehyde dehydrogenase: RN08_3911.
* Acetaldehyde <=> Acetate. Acetaldehyde + NAD+ + H2O <=> Acetate + NADH + H+ (R00710, EC 1.2.1.3). Catalysed by aldehyde dehydrogenase (NAD+): RN08_0168, RN08_0253, RN08_0857.
* Acetaldehyde <=> Acetate. Acetaldehyde + NADP+ + H2O <=> Acetate + NADPH + H+ (R00711, EC 1.2.1.-). Catalysed by aldehyde dehydrogenase: RN08_0511.
* Ethanol <=> Acetaldehyde. Ethanol + NAD+ <=> Acetaldehyde + NADH + H+ (R00754, EC 1.1.1.1). Catalysed by S-(hydroxymethyl)glutathione dehydrogenase / alcohol dehydrogenase: RN08_0850; alcohol dehydrogenase, propanol-preferring: RN08_2067.
* (R)-S-Lactoylglutathione => (R)-Lactate. (R)-S-Lactoylglutathione + H2O <=> Glutathione + (R)-Lactate (R01736, EC 3.1.2.6). Catalysed by hydroxyacylglutathione hydrolase: RN08_2860.

[Compounds on the reference map, across all species]
Pyruvate; Acetyl-CoA; Acetate; Oxaloacetate; Succinate; Formate; Thiamin diphosphate; Phosphoenolpyruvate; Malonyl-CoA; Acetaldehyde; Fumarate; (S)-Malate; (S)-Lactate; Acetyl phosphate; (R)-Lactate; Acetoacetyl-CoA; (S)-Lactaldehyde; Ethanol; Methylglyoxal; (R)-Lactaldehyde; (R)-2-Hydroxybutane-1,2,4-tricarboxylate; (R)-2-Ethylmalate; alpha-Isopropylmalate; Acetylenedicarboxylate; (R)-S-Lactoylglutathione; 2-Hydroxyethylenedicarboxylate; 2-(alpha-Hydroxyethyl)thiamine diphosphate; Acetyl adenylate; 2-Propylmalate; Enzyme N6-(lipoyl)lysine; Enzyme N6-(dihydrolipoyl)lysine; [Dihydrolipoyllysine-residue acetyltransferase] S-acetyldihydrolipoyllysine

[Modules complete in this genome]
* Phosphate acetyltransferase-acetate kinase pathway, acetyl-CoA => acetate (M00579)
* Pyruvate oxidation, pyruvate => acetyl-CoA (M00307)

[Related pathways]
* Glycolysis / Gluconeogenesis; Citrate cycle (TCA cycle); Fatty acid biosynthesis; Alanine, aspartate and glutamate metabolism; Glycine, serine and threonine metabolism; Valine, leucine and isoleucine biosynthesis; Lysine biosynthesis; Glyoxylate and dicarboxylate metabolism; Propanoate metabolism; Butanoate metabolism; Nicotinate and nicotinamide metabolism
